One subsystem of AGORA2 Streptococcus mutans TCI 243, a genome-scale metabolic model of Streptococcus mutans TCI 243, version 2.01: 6 reactions and 6 genes.

1. ATP:1D-Myo-Inositol-1, 3, 4, 6-Tetrakisphosphate 5-Phosphotransferase, EC 2.7.1.140
   ATP + myo-inositol 1,3,4,6-tetrakisphosphate(8-) → ADP + H+ + myo-inositol 1,3,4,5,6-pentakisphosphate(10-)  (cytosol)
   Genes: WP_002278302.1 or KAO_RS0106715 or KAO_RS0100505

2. myo-Inositol-hexakisphosphate 6-phosphohydrolase
   H2O + myo-inositol hexakisphosphate(12-) ⇌ myo-inositol 1,3,4,5,6-pentakisphosphate(10-) + phosphate  (cytosol)
   Genes: KAO_RS0105720

3. Myo-Inositol 1-Phosphatase, EC 3.1.3.25
   H2O + 1D-myo-inositol 1-phosphate(2-) → myo-inositol + phosphate  (cytosol)
   Genes: KAO_RS0105110

4. Myo-Inositol 3-Phosphatase, EC 3.1.3.25
   H2O + 1D-myo-inositol 3-phosphate(2-) → myo-inositol + phosphate  (cytosol)
   Genes: KAO_RS0105110

5. Myo-Inositol 4-Phosphatase, EC 3.1.3.25
   H2O + 1D-myo-inositol 4-phosphate(2-) → myo-inositol + phosphate  (cytosol)
   Genes: KAO_RS0105110

6. ATP:1-phosphatidyl-1D-myo-inositol-4-phosphate 5-phosphotransferase
   ATP + 1-phosphatidyl-1D-myo-inositol 4-phosphate(3-) ⇌ ADP + H+ + phosphatidylinositol 4,5-bisphosphate  (cytosol)
   Genes: WP_002261939.1

Genes: WP_002278302.1, KAO_RS0106715, KAO_RS0100505, KAO_RS0105110, KAO_RS0105720, WP_002261939.1

Subsystem: Inositol phosphate metabolism